A KEGG organism pathway
Organism: Brachyspira hyodysenteriae B204 (Prokaryotes > Bacteria > Spirochaetota > Brachyspira)
The steps and any description are KEGG's general ones. This genome's genes are matched to them by orthology.
Only part of this genome's gene assignments is listed here.

Reactions
- sn-Glycerol 3-phosphate <=> Glycerone phosphate. sn-Glycerol 3-phosphate + NAD+ <=> Glycerone phosphate + NADH + H+ (R00842, EC 1.1.1.94). Catalysed by glycerol-3-phosphate dehydrogenase (NAD(P)+): B204_000278.
- sn-Glycerol 3-phosphate <=> Glycerone phosphate. sn-Glycerol 3-phosphate + NADP+ <=> Glycerone phosphate + NADPH + H+ (R00844, EC 1.1.1.94). Catalysed by glycerol-3-phosphate dehydrogenase (NAD(P)+): B204_000278.
- CDP-diacylglycerol => Phosphatidylglycerophosphate. CDP-diacylglycerol + sn-Glycerol 3-phosphate <=> CMP + Phosphatidylglycerophosphate (R01801, EC 2.7.8.5). Catalysed by CDP-diacylglycerol---glycerol-3-phosphate 3-phosphatidyltransferase: pgsA (B204_002412).
- Phosphatidylglycerol => Cardiolipin. 2 Phosphatidylglycerol <=> Cardiolipin + Glycerol (R07390, EC 2.7.8.-). Catalysed by cardiolipin synthase A/B: cls (B204_000199).

The pathway described above: Glycerophospholipid metabolism - Brachyspira hyodysenteriae B204
KEGG pathway bhyb00564
Class: Metabolism > Lipid metabolism
